One subsystem of EMBL GEMs Pseudomonas stutzeri CGMCC 1 1803, a genome-scale metabolic model of Pseudomonas stutzeri CGMCC 1 1803: 20 reactions and 16 genes.
The model file names no subsystems; reactions are grouped by the subsystem or pathway that their identifiers have in BiGG, VMH, KEGG or MetaCyc, so a group may be only a fragment of its pathway.

1. 3-hydroxyisobutyryl-CoA hydrolase, EC 3.1.2.4
   H2O + (S)-3-Hydroxyisobutyryl-CoA → CoA + H+ + 3-Hydroxy-2-methylpropanoate  (cytosol)

2. 3-hydroxyisobutyrate dehydrogenase, EC 1.1.1.35
   NAD+ + 3-Hydroxy-2-methylpropanoate → H+ + NADH + (S)-Methylmalonate semialdehyde  (cytosol)
   Genes: WP_013982632.1 or WP_013983590.1

3. Acetolactate synthase, EC 2.2.1.6
   H+ + 2 Pyruvate → (S)-2-Acetolactate + CO2  (cytosol)
   Genes: WP_013983830.1 and WP_013983831.1

4. Ketol-acid reductoisomerase (2,3-dihydroxy-3-methylbutanoate), EC 1.1.1.86
   (R)-2,3-Dihydroxy-3-methylbutanoate + NADP+ ⇌ (S)-2-Acetolactate + H+ + NADPH  (cytosol)
   Genes: WP_013983829.1

5. Acyl CoA dehydrogenase  isobutyryl CoA, EC 1.3.99.2
   O2 + 2 Isobutyryl-CoA → 2 H2O + 2 2-Methylprop-2-enoyl-CoA  (cytosol)
   Genes: WP_013982462.1

6. Dihydroxy-acid dehydratase (2,3-dihydroxy-3-methylbutanoate), EC 4.2.1.9
   (R)-2,3-Dihydroxy-3-methylbutanoate → 3-Methyl-2-oxobutanoate + H2O  (cytosol)
   Genes: WP_013984363.1

7. 2-isopropylmalate synthase, EC 2.3.3.13
   3-Methyl-2-oxobutanoate + Acetyl-CoA + H2O → 3-Carboxy-3-hydroxy-4-methylpentanoate + CoA + H+  (cytosol)
   Genes: WP_013983628.1 or WP_013983815.1

8. 2-isopropylmalate hydratase, EC 4.2.1.33
   2-Isopropylmaleate + H2O ⇌ 3-Carboxy-3-hydroxy-4-methylpentanoate  (cytosol)
   Genes: WP_011912925.1 and WP_013982516.1

9. Valine dehydrogenase, EC 1.4.1.23, 1.4.1.9
   H2O + NAD+ + L-Valine ⇌ 3-Methyl-2-oxobutanoate + H+ + NADH + Ammonium  (cytosol)
   Genes: WP_013981770.1

10. Valine transaminase, EC 2.6.1.6
   2-Oxoglutarate + L-Valine ⇌ 3-Methyl-2-oxobutanoate + L-Glutamate  (cytosol)
   Genes: WP_003301609.1

11. Isoleucine transaminase, EC 2.6.1.42
   2-Oxoglutarate + L-Isoleucine ⇌ (S)-3-Methyl-2-oxopentanoate + L-Glutamate  (cytosol)
   Genes: WP_003301609.1

12. Leucine transaminase (irreversible), EC 2.6.1.67
   4-Methyl-2-oxopentanoate + L-Glutamate → 2-Oxoglutarate + L-Leucine  (cytosol)
   Genes: WP_003301609.1

13. L leucine dehydrogenase, EC 1.4.1.9
   H2O + L-Leucine + NAD+ ⇌ 4-Methyl-2-oxopentanoate + H+ + NADH + Ammonium  (cytosol)
   Genes: WP_013981770.1

14. 3-isopropylmalate dehydrogenase, EC 1.1.1.85
   3-Carboxy-2-hydroxy-4-methylpentanoate + NAD+ → 3-Carboxy-4-methyl-2-oxopentanoate + H+ + NADH  (cytosol)
   Genes: WP_013982518.1

15. 2-Oxo-4-methyl-3-carboxypentanoate decarboxylation, EC 1.1.1.85
   3-Carboxy-4-methyl-2-oxopentanoate + H+ → 4-Methyl-2-oxopentanoate + CO2  (cytosol)
   Genes: none (spontaneous)

16. 3-isopropylmalate dehydratase, EC 4.2.1.33
   3-Carboxy-2-hydroxy-4-methylpentanoate ⇌ 2-Isopropylmaleate + H2O  (cytosol)
   Genes: WP_011912925.1 and WP_013982516.1

17. L-threonine deaminase, EC 4.3.1.19
   L-Threonine → 2-Oxobutanoate + Ammonium  (cytosol)
   Genes: WP_013984152.1 or WP_080564966.1

18. 2-aceto-2-hydroxybutanoate synthase, EC 2.2.1.6
   2-Oxobutanoate + H+ + Pyruvate → (S)-2-Aceto-2-hydroxybutanoate + CO2  (cytosol)
   Genes: WP_013983830.1 and WP_013983831.1

19. Ketol-acid reductoisomerase (2-Acetolactate), EC 1.1.1.86
   (S)-2-Aceto-2-hydroxybutanoate + H+ + NADPH ⇌ (R)-2,3-Dihydroxy-3-methylpentanoate + NADP+  (cytosol)
   Genes: WP_013983829.1

20. Dihydroxy-acid dehydratase (2,3-dihydroxy-3-methylpentanoate), EC 4.2.1.9
   (R)-2,3-Dihydroxy-3-methylpentanoate → (S)-3-Methyl-2-oxopentanoate + H2O  (cytosol)
   Genes: WP_013984363.1

Genes: WP_013983830.1, WP_013983831.1, WP_013982462.1, WP_013984363.1, WP_013982632.1, WP_013983590.1, WP_003301609.1, WP_013982518.1, WP_011912925.1, WP_013982516.1, WP_013983628.1, WP_013983815.1, WP_013983829.1, WP_013981770.1, WP_013984152.1, WP_080564966.1

Subsystem: Valine, leucine, and isoleucine metabolism